Cardiolipin Biosynthesis CL(14:0/i-15:0/i-16:0/i-17:0) (SMP0277877)

Organism: Mus musculus
Category: Metabolite Pathway / Metabolic

Description:
Cardiolipin (CL) is an important component of the inner mitochondrial membrane where it constitutes about 20% of the total lipid composition. It is essential for the optimal function of numerous enzymes that are involved in mitochondrial energy metabolism (Wikipedia). Cardiolipin biosynthesis occurs mainly in the mitochondria, but there also exists an alternative synthesis route for CDP-diacylglycerol that takes place in the endoplasmic reticulum. This second route may supplement this pathway. All membrane-localized enzymes are coloured dark green in the image. First, dihydroxyacetone phosphate (or glycerone phosphate) from glycolysis is used by the cytosolic enzyme glycerol-3-phosphate dehydrogenase [NAD(+)] to synthesize sn-glycerol 3-phosphate. Second, the mitochondrial outer membrane enzyme glycerol-3-phosphate acyltransferase esterifies an acyl-group to the sn-1 position of sn-glycerol 3-phosphate to form 1-acyl-sn-glycerol 3-phosphate (lysophosphatidic acid or LPA). Third, the enzyme 1-acyl-sn-glycerol-3-phosphate acyltransferase converts LPA into phosphatidic acid (PA or 1,2-diacyl-sn-glycerol 3-phosphate) by esterifying an acyl-group to the sn-2 position of the glycerol backbone. PA is then transferred to the inner mitochondrial membrane to continue cardiolipin synthesis. Fourth, magnesium-dependent phosphatidate cytidylyltransferase catalyzes the conversion of PA into CDP-diacylglycerol. Fifth, CDP-diacylglycerol--glycerol-3-phosphate 3-phosphatidyltransferase synthesizes phosphatidylglycerophosphate (PGP). Sixth, phosphatidylglycerophosphatase and protein-tyrosine phosphatase dephosphorylates PGP to form phosphatidylglycerol (PG). Last, cardiolipin synthase catalyzes the synthesis of cardiolipin by transferring a phosphatidyl group from a second CDP-diacylglycerol to PG. It requires a divalent metal cation cofactor.

Proteins:
Glycerol-3-phosphate dehydrogenase [NAD(+)], cytoplasmic (Gpd1, P13707); Glycerol-3-phosphate dehydrogenase [NAD(+)], cytoplasmic (Gpd1, Q5DTS5); 1-Acyl-sn-glycerol-3-phosphate acyltransferase epsilon (Agpat5, Q9D1E8); 1-acyl-sn-glycerol-3-phosphate acyltransferase epsilon (Agpat5, Q8CGN6); Phosphatidate cytidylyltransferase 2 (Cds2, Q99L43); Phosphatidate cytidylyltransferase 2 (Cds2, Q6NSU1); CDP-diacylglycerol--glycerol-3-phosphate 3-phosphatidyltransferase, mitochondrial (Pgs1, Q8BHF7); CDP-diacylglycerol--glycerol-3-phosphate 3-phosphatidyltransferase, mitochondrial (Pgs1, Q8R4R7); Phosphatidylglycerophosphatase and protein-tyrosine phosphatase 1 (Ptpmt1, Q66GT5); Phosphatidylglycerophosphatase and protein-tyrosine phosphatase 1 (Ptpmt1, Q9D622); Glycerol-3-phosphate acyltransferase; Cardiolipin synthase

Genes in the diagram:
Gpam, Crls1

Metabolites:
CDP-DG(i-16:0/i-17:0); Coenzyme A; Cytidine monophosphate; Cytidine triphosphate; Dihydroxyacetone phosphate; Glycerol 3-phosphate; Hydrogen Ion; Isopentadecanoyl-CoA; LysoPA(14:0/0:0); NAD; NADH; PA(14:0/i-15:0); PG(16:0/16:0); Phosphate; Pyrophosphate; Tetradecanoyl-CoA ; Water

Reactions among these elements:
1. Dihydroxyacetone phosphate + NADH => Glycerol 3-phosphate + NAD; enzyme: Glycerol-3-phosphate dehydrogenase [NAD(+)], cytoplasmic (Gpd1)
2. Tetradecanoyl-CoA  + Glycerol 3-phosphate => Coenzyme A + LysoPA(14:0/0:0); enzyme: Glycerol-3-phosphate acyltransferase (Gpam), glycerol-3-phosphate acyltransferase

References:
PMID 3027100, PMID 3755721, PMID 3015943, PMID 1721057, PMID 16682971, PMID 16141072